One subsystem of AGORA2 Pseudomonas putida B6 2, a genome-scale metabolic model of Pseudomonas putida B6 2, version 2.01: 181 reactions and 24 genes (part 2 of 2).
Reactions are grouped by the subsystem they have in other AGORA2 strains.

93. anteisoheptadecanoyl-phosphatidylserine decarboxylase, EC 4.1.1.65
   H+ + Phosphatidylserine (14-methyl-hexadecanoyl, anteiso-C17) → CO2 + Phosphatidylethanolamine (14-methyl-hexadecanoyl, anteiso-C17)  (cytoplasm)
   Genes: KKK_RS23650

94. isotetradecanoyl-glycerol-3-phosphate O-acyltransferase, EC 2.3.1.15
   Glycerol 3-phosphate + H+ + fa1coa,Iso-C14:0 CoA Isotetradecanoyl-CoA → 1-isotetradecanoyl-sn-glycerol 3-phosphate (12-methyl-tridecanoyl, iso-C14) + CoA  (cytoplasm)
   Genes: KKK_RS19980 or (KKK_RS18055 and KKK_RS01360)

95. isotetradecanoyl-1-acylglycerol-3-phosphate O-acyltransferase, EC 2.3.1.51
   1-isotetradecanoyl-sn-glycerol 3-phosphate (12-methyl-tridecanoyl, iso-C14) + fa1coa,Iso-C14:0 CoA Isotetradecanoyl-CoA → CoA + H+ + 1,2-diisotetradecanoyl-sn-glycerol 3-phosphate (12-methyl-tridecanoyl, iso-C14)  (cytoplasm)
   Genes: KKK_RS02580 or KKK_RS18430 or KKK_RS27740

96. isotetradecanoyl-phosphatidate cytidylyltransferase, EC 2.7.7.41
   CTP + H+ + 1,2-diisotetradecanoyl-sn-glycerol 3-phosphate (12-methyl-tridecanoyl, iso-C14) → CDP-1,2-diisotetradecanoylglycerol (12-methyl-tridecanoyl, iso-C14) + Diphosphate  (cytoplasm)
   Genes: KKK_RS19875

97. isotetradecanoyl-CDPdiacylglycerolsn-glycerol-3-phosphate 3-phosphatidyltransferase, EC 2.7.8.5
   CDP-1,2-diisotetradecanoylglycerol (12-methyl-tridecanoyl, iso-C14) + Glycerol 3-phosphate → CMP + H+ + Phosphatidylglycerophosphate (12-methyltridecanoyl, iso-C14)  (cytoplasm)
   Genes: KKK_RS04670

98. isotetradecanoyl-Phosphatidylglycerophosphate phosphohydrolase, EC 3.1.3.27
   H2O + Phosphatidylglycerophosphate (12-methyltridecanoyl, iso-C14) → Phosphatidylglycerol (12-methyltridecanoyl, iso-C14) + phosphate  (cytoplasm)
   Genes: KKK_RS02060

99. isotetradecanoyl-CDPdiacylglycerol-serine O-phosphatidyltransferase, EC 2.7.8.8
   CDP-1,2-diisotetradecanoylglycerol (12-methyl-tridecanoyl, iso-C14) + L-serine → CMP + H+ + Phosphatidylserine (12-methyl-tridecanoyl, iso-C14)  (cytoplasm)
   Genes: KKK_RS06570 or KKK_RS22345

100. isotetradecanoyl-phosphatidylserine decarboxylase, EC 4.1.1.65
   H+ + Phosphatidylserine (12-methyl-tridecanoyl, iso-C14) → CO2 + Phosphatidylethanolamine (12-methyl-tridecanoyl, iso-C14)  (cytoplasm)
   Genes: KKK_RS23650

101. isopentadecanoyl-glycerol-3-phosphate O-acyltransferase, EC 2.3.1.15
   Glycerol 3-phosphate + H+ + fa3coa,Iso-C15:0 CoA Isopentadecanoyl-CoA → 1-isopentadecanoyl-sn-glycerol 3-phosphate (13-methyl-tetradecanoyl, iso-C15) + CoA  (cytoplasm)
   Genes: KKK_RS19980 or (KKK_RS18055 and KKK_RS01360)

102. isopentadecanoyl-1-acylglycerol-3-phosphate O-acyltransferase, EC 2.3.1.51
   1-isopentadecanoyl-sn-glycerol 3-phosphate (13-methyl-tetradecanoyl, iso-C15) + fa3coa,Iso-C15:0 CoA Isopentadecanoyl-CoA → CoA + H+ + 1,2-diisopentadecanoyl-sn-glycerol 3-phosphate (13-methyl-tetradecanoyl, iso-C15)  (cytoplasm)
   Genes: KKK_RS27740 or KKK_RS18430 or KKK_RS02580

103. isopentadecanoyl-phosphatidate cytidylyltransferase, EC 2.7.7.41
   CTP + H+ + 1,2-diisopentadecanoyl-sn-glycerol 3-phosphate (13-methyl-tetradecanoyl, iso-C15) → CDP-1,2-diisopentadecanoylglycerol (13-methyl-tetradecanoyl, iso-C15) + Diphosphate  (cytoplasm)
   Genes: KKK_RS19875

104. isopentadecanoyl-CDPdiacylglycerolsn-glycerol-3-phosphate 3-phosphatidyltransferase, EC 2.7.8.5
   CDP-1,2-diisopentadecanoylglycerol (13-methyl-tetradecanoyl, iso-C15) + Glycerol 3-phosphate → CMP + H+ + Phosphatidylglycerophosphate (13-methyltetradecanoyl, iso-C15)  (cytoplasm)
   Genes: KKK_RS04670

105. isopentadecanoyl-Phosphatidylglycerophosphate phosphohydrolase, EC 3.1.3.27
   H2O + Phosphatidylglycerophosphate (13-methyltetradecanoyl, iso-C15) → Phosphatidylglycerol (13-methyltetradecanoyl, iso-C15) + phosphate  (cytoplasm)
   Genes: KKK_RS02060

106. isopentadecanoyl-CDPdiacylglycerol-serine O-phosphatidyltransferase, EC 2.7.8.8
   CDP-1,2-diisopentadecanoylglycerol (13-methyl-tetradecanoyl, iso-C15) + L-serine → CMP + H+ + Phosphatidylserine (13-methyl-tetradecanoyl, iso-C15)  (cytoplasm)
   Genes: KKK_RS06570 or KKK_RS22345

107. isopentadecanoyl-phosphatidylserine decarboxylase, EC 4.1.1.65
   H+ + Phosphatidylserine (13-methyl-tetradecanoyl, iso-C15) → CO2 + Phosphatidylethanolamine (13-methyl-tetradecanoyl, iso-C15)  (cytoplasm)
   Genes: KKK_RS23650

108. isohexadecanoyl-glycerol-3-phosphate O-acyltransferase, EC 2.3.1.15
   Glycerol 3-phosphate + H+ + fa6coa,Iso-C16:0 CoA Isohexadecanoyl-CoA → 1-isohexadecanoyl-sn-glycerol 3-phosphate (14-methyl-pentadecanoyl, iso-C16) + CoA  (cytoplasm)
   Genes: KKK_RS19980 or (KKK_RS18055 and KKK_RS01360)

109. isohexadecanoyl-1-acylglycerol-3-phosphate O-acyltransferase, EC 2.3.1.51
   1-isohexadecanoyl-sn-glycerol 3-phosphate (14-methyl-pentadecanoyl, iso-C16) + fa6coa,Iso-C16:0 CoA Isohexadecanoyl-CoA → CoA + H+ + 1,2-diisohexadecanoyl-sn-glycerol 3-phosphate (14-methyl-pentadecanoyl, iso-C16)  (cytoplasm)
   Genes: KKK_RS27740 or KKK_RS18430 or KKK_RS02580

110. isohexadecanoyl-phosphatidate cytidylyltransferase, EC 2.7.7.41
   CTP + H+ + 1,2-diisohexadecanoyl-sn-glycerol 3-phosphate (14-methyl-pentadecanoyl, iso-C16) → CDP-1,2-diisohexadecanoylglycerol (14-methyl-pentadecanoyl, iso-C16) + Diphosphate  (cytoplasm)
   Genes: KKK_RS19875

111. isohexadecanoyl-CDPdiacylglycerolsn-glycerol-3-phosphate 3-phosphatidyltransferase, EC 2.7.8.5
   CDP-1,2-diisohexadecanoylglycerol (14-methyl-pentadecanoyl, iso-C16) + Glycerol 3-phosphate → CMP + H+ + Phosphatidylglycerophosphate (14-methylpentadecanoyl, iso-C16)  (cytoplasm)
   Genes: KKK_RS04670

112. isohexadecanoyl-Phosphatidylglycerophosphate phosphohydrolase, EC 3.1.3.27
   H2O + Phosphatidylglycerophosphate (14-methylpentadecanoyl, iso-C16) → Phosphatidylglycerol (14-methylpentadecanoyl, iso-C16) + phosphate  (cytoplasm)
   Genes: KKK_RS02060

113. isohexadecanoyl-CDPdiacylglycerol-serine O-phosphatidyltransferase, EC 2.7.8.8
   CDP-1,2-diisohexadecanoylglycerol (14-methyl-pentadecanoyl, iso-C16) + L-serine → CMP + H+ + Phosphatidylserine (14-methyl-pentadecanoyl, iso-C16)  (cytoplasm)
   Genes: KKK_RS22345 or KKK_RS06570

114. isohexadecanoyl-phosphatidylserine decarboxylase, EC 4.1.1.65
   H+ + Phosphatidylserine (14-methyl-pentadecanoyl, iso-C16) → CO2 + Phosphatidylethanolamine (14-methyl-pentadecanoyl, iso-C16)  (cytoplasm)
   Genes: KKK_RS23650

115. isoheptadecanoyl-glycerol-3-phosphate O-acyltransferase, EC 2.3.1.15
   Glycerol 3-phosphate + fa11coa, Iso-C17:0 CoA Isoheptadecanoyl-CoA → 1-isoheptadecanoyl-sn-glycerol 3-phosphate (15-methyl-hexadecanoyl, iso-C17) + CoA  (cytoplasm)
   Genes: KKK_RS19980 or (KKK_RS18055 and KKK_RS01360)

116. isoheptadecanoyl-1-acylglycerol-3-phosphate O-acyltransferase, EC 2.3.1.51
   1-isoheptadecanoyl-sn-glycerol 3-phosphate (15-methyl-hexadecanoyl, iso-C17) + fa11coa, Iso-C17:0 CoA Isoheptadecanoyl-CoA → CoA + 1,2-diisoheptadecanoyl-sn-glycerol 3-phosphate (15-methyl-hexadecanoyl, iso-C17)  (cytoplasm)
   Genes: KKK_RS27740 or KKK_RS02580 or KKK_RS18430

117. isoheptadecanoyl-phosphatidate cytidylyltransferase, EC 2.7.7.41
   CTP + H+ + 1,2-diisoheptadecanoyl-sn-glycerol 3-phosphate (15-methyl-hexadecanoyl, iso-C17) → CDP-1,2-diisoheptadecanoylglycerol (15-methyl-hexadecanoyl, iso-C17) + Diphosphate  (cytoplasm)
   Genes: KKK_RS19875

118. isoheptadecanoyl-CDPdiacylglycerolsn-glycerol-3-phosphate 3-phosphatidyltransferase, EC 2.7.8.5
   CDP-1,2-diisoheptadecanoylglycerol (15-methyl-hexadecanoyl, iso-C17) + Glycerol 3-phosphate → CMP + H+ + Phosphatidylglycerophosphate (15-methyl-hexadecanoyl, iso-C17)  (cytoplasm)
   Genes: KKK_RS04670

119. isoheptadecanoyl-Phosphatidylglycerophosphate phosphohydrolase, EC 3.1.3.27
   H2O + Phosphatidylglycerophosphate (15-methyl-hexadecanoyl, iso-C17) → Phosphatidylglycerol (15-methyl-hexadecanoyl, iso-C17) + phosphate  (cytoplasm)
   Genes: KKK_RS02060

120. isoheptadecanoyl-CDPdiacylglycerol-serine O-phosphatidyltransferase, EC 2.7.8.8
   CDP-1,2-diisoheptadecanoylglycerol (15-methyl-hexadecanoyl, iso-C17) + L-serine → CMP + H+ + Phosphatidylserine (15-methyl-hexadecanoyl, iso-C17)  (cytoplasm)
   Genes: KKK_RS06570 or KKK_RS22345

121. isoheptadecanoyl-phosphatidylserine decarboxylase, EC 4.1.1.65
   H+ + Phosphatidylserine (15-methyl-hexadecanoyl, iso-C17) → CO2 + Phosphatidylethanolamine (15-methyl-hexadecanoyl, iso-C17)  (cytoplasm)
   Genes: KKK_RS23650

122. Glycerol-3-Phosphate Dehydrogenase (NAD), EC 1.1.1.94
   Glycerol 3-phosphate + NAD+ ⇌ Dihydroxyacetone phosphate + H+ + NADH  (cytoplasm)
   Genes: KKK_RS04315

123. glycerol-3-phosphate dehydrogenase (NADP), EC 1.1.1.94
   Glycerol 3-phosphate + NADP+ → Dihydroxyacetone phosphate + H+ + NADPH  (cytoplasm)
   Genes: KKK_RS04315

124. glycerol-3-phosphate dehydrogenase (ubiquinone-8), EC 1.1.99.5
   Glycerol 3-phosphate + Ubiquinone-8 → Dihydroxyacetone phosphate + Ubiquinol-8  (cytoplasm)
   Genes: KKK_RS27000

125. glycerol-3-phosphate dehydrogenase (menaquinone-8), EC 1.1.99.5
   Glycerol 3-phosphate + Menaquinone 8 → Dihydroxyacetone phosphate + Menaquinol 8  (cytoplasm)
   Genes: KKK_RS27000

126. glycerol-3-phosphate dehydrogenase (demethylmenaquinone-8), EC 1.1.99.5
   2-Demethylmenaquinone 8 + Glycerol 3-phosphate → 2-Demethylmenaquinol 8 + Dihydroxyacetone phosphate  (cytoplasm)
   Genes: KKK_RS27000

127. glycerol 3 phosphate dehydrogenase FAD irreversible
   FAD + Glycerol 3-phosphate → Dihydroxyacetone phosphate + FADH2  (cytoplasm)
   Genes: KKK_RS27000

128. Phosphatidylserine syntase (n-C14:0), EC 2.7.8.8
   CDP-1,2-ditetradecanoylglycerol + L-serine → CMP + H+ + phosphatidylserine (ditetradecanoyl, n-C14:0)  (cytoplasm)
   Genes: KKK_RS22345 or KKK_RS06570

129. Phosphatidylserine decarboxylase (n-C14:0), EC 4.1.1.65
   H+ + phosphatidylserine (ditetradecanoyl, n-C14:0) → CO2 + phosphatidylethanolamine (ditetradecanoyl, n-C14:0)  (cytoplasm)
   Genes: KKK_RS23650

130. 6-carboxyhexanoate-CoA ligase, EC 6.2.1.14
   ATP + CoA + Pimelate → AMP + Pimeloyl-CoA + Diphosphate  (cytoplasm)

131. diacylglycerol kinase (n-C12:0), EC 2.7.1.107
   1,2-Diacyl-sn-glycerol (didodecanoyl, n-C12:0) + ATP → ADP + H+ + 1,2-didodecanoyl-sn-glycerol 3-phosphate  (cytoplasm)
   Genes: KKK_RS19685

132. diacylglycerol kinase (n-C14:0), EC 2.7.1.107
   1,2-Diacyl-sn-glycerol (ditetradecanoyl, n-C14:0) + ATP → ADP + H+ + 1,2-ditetradecanoyl-sn-glycerol 3-phosphate  (cytoplasm)
   Genes: KKK_RS19685

133. diacylglycerol kinase (n-C14:1), EC 2.7.1.107
   1,2-Diacyl-sn-glycerol (ditetradec-7-enoyl, n-C14:1) + ATP → ADP + H+ + 1,2-ditetradec-7-enoyl-sn-glycerol 3-phosphate  (cytoplasm)
   Genes: KKK_RS19685

134. diacylglycerol kinase (n-C16:0), EC 2.7.1.107
   1,2-Diacyl-sn-glycerol (dihexadecanoyl, n-C16:0) + ATP → ADP + H+ + 1,2-dihexadecanoyl-sn-glycerol 3-phosphate  (cytoplasm)
   Genes: KKK_RS19685

135. diacylglycerol kinase (n-C16:1), EC 2.7.1.107
   1,2-Diacyl-sn-glycerol (dihexadec-9-enoyl, n-C16:1) + ATP → ADP + H+ + 1,2-dihexadec-9-enoyl-sn-glycerol 3-phosphate  (cytoplasm)
   Genes: KKK_RS19685

136. diacylglycerol kinase (n-C18:0), EC 2.7.1.107
   1,2-Diacyl-sn-glycerol (dioctadecanoyl, n-C18:0) + ATP → ADP + H+ + 1,2-dioctadecanoyl-sn-glycerol 3-phosphate  (cytoplasm)
   Genes: KKK_RS19685

137. diacylglycerol kinase (n-C18:1), EC 2.7.1.107
   1,2-Diacyl-sn-glycerol (dioctadec-11-enoyl, n-C18:1) + ATP → ADP + H+ + 1,2-dioctadec-11-enoyl-sn-glycerol 3-phosphate  (cytoplasm)
   Genes: KKK_RS19685

138. Glycerophosphodiester Phosphodiesterase (Glycerophosphocholine), EC 3.1.4.2, 3.1.4.46
   sn-Glycero-3-phosphocholine + H2O → Choline + Glycerol 3-phosphate + H+  (cytoplasm)
   Genes: KKK_RS16955

139. anteisoheptadecanoyl-Diacylglycerol kinase, EC 2.7.1.107
   1,2-Dianteisoheptadecanoyl-sn-glycerol + ATP → ADP + H+ + 1,2-dianteisoheptadecanoyl-sn-glycerol 3-phosphate (14-methyl-hexadecanoyl, anteiso-C17)  (cytoplasm)
   Genes: KKK_RS19685

140. anteisopentadecanoyl-Diacylglycerol kinase, EC 2.7.1.107
   1,2-Dianteisopentadecanoyl-sn-glycerol + ATP → ADP + H+ + 1,2-dianteisopentadecanoyl-sn-glycerol 3-phosphate (12-methyl-tetradecanoyl, anteiso-C15)  (cytoplasm)
   Genes: KKK_RS19685

141. isoheptadecanoyl-Diacylglycerol kinase, EC 2.7.1.107
   1,2-Diisoheptadecanoyl-sn-glycerol + ATP → ADP + H+ + 1,2-diisoheptadecanoyl-sn-glycerol 3-phosphate (15-methyl-hexadecanoyl, iso-C17)  (cytoplasm)
   Genes: KKK_RS19685

142. isohexadecanoyl-Diacylglycerol kinase, EC 2.7.1.107
   1,2-Diisohexadecanoyl-sn-glycerol + ATP → ADP + H+ + 1,2-diisohexadecanoyl-sn-glycerol 3-phosphate (14-methyl-pentadecanoyl, iso-C16)  (cytoplasm)
   Genes: KKK_RS19685

143. isopentadecanoyl-Diacylglycerol kinase, EC 2.7.1.107
   1,2-Diisopentadecanoyl-sn-glycerol + ATP → ADP + H+ + 1,2-diisopentadecanoyl-sn-glycerol 3-phosphate (13-methyl-tetradecanoyl, iso-C15)  (cytoplasm)
   Genes: KKK_RS19685

144. isotetradecanoyl-Diacylglycerol kinase, EC 2.7.1.107
   1,2-Diisotetradecanoyl-sn-glycerol + ATP → ADP + H+ + 1,2-diisotetradecanoyl-sn-glycerol 3-phosphate (12-methyl-tridecanoyl, iso-C14)  (cytoplasm)
   Genes: KKK_RS19685

145. Lysophospholipase L1 (2-acylglycerophosphoethanolamine, n-C12:0), EC 3.1.1.5
   1-Acyl-sn-glycero-3-phosphoethanolamine (n-C12:0) + H2O → laurate + sn-Glycero-3-phosphoethanolamine + H+  (cytoplasm)
   Genes: KKK_RS10585 or KKK_RS24900

146. Glycerophosphodiester phosphodiesterase (Glycerophosphoethanolamine), EC 3.1.4.46
   sn-Glycero-3-phosphoethanolamine + H2O → Ethanolamine + Glycerol 3-phosphate + H+  (cytoplasm)
   Genes: KKK_RS16955

147. Lysophospholipase L1 (2-acylglycerophosphoethanolamine, n-C14:0), EC 3.1.1.5
   1-Acyl-sn-glycero-3-phosphoethanolamine (n-C14:0) + H2O → sn-Glycero-3-phosphoethanolamine + H+ + tetradecanoate (n-C14:0)  (cytoplasm)
   Genes: KKK_RS24900 or KKK_RS10585

148. Lysophospholipase L1 (2-acylglycerophosphoethanolamine, n-C14:1), EC 3.1.1.5
   1-Acyl-sn-glycero-3-phosphoethanolamine (n-C14:1) + H2O → sn-Glycero-3-phosphoethanolamine + H+ + tetradecenoate (n-C14:1)  (cytoplasm)
   Genes: KKK_RS10585 or KKK_RS24900

149. Lysophospholipase L1 (2-acylglycerophosphoethanolamine, n-C16:0), EC 3.1.1.5
   1-Acyl-sn-glycero-3-phosphoethanolamine (n-C16:0) + H2O → sn-Glycero-3-phosphoethanolamine + H+ + Hexadecanoate (n-C16:0)  (cytoplasm)
   Genes: KKK_RS24900 or KKK_RS10585

150. Lysophospholipase L1 (2-acylglycerophosphoethanolamine, n-C16:1), EC 3.1.1.5
   1-Acyl-sn-glycero-3-phosphoethanolamine (n-C16:1) + H2O → sn-Glycero-3-phosphoethanolamine + H+ + Hexadecenoate (n-C16:1)  (cytoplasm)
   Genes: KKK_RS10585 or KKK_RS24900

151. Lysophospholipase L1 (2-acylglycerophosphoethanolamine, n-C18:0), EC 3.1.1.5
   1-Acyl-sn-glycero-3-phosphoethanolamine (n-C18:0) + H2O → sn-Glycero-3-phosphoethanolamine + H+ + octadecanoate (n-C18:0)  (cytoplasm)
   Genes: KKK_RS24900 or KKK_RS10585

152. Lysophospholipase L1 (2-acylglycerophosphoethanolamine, n-C18:1), EC 3.1.1.5
   1-Acyl-sn-glycero-3-phosphoethanolamine (n-C18:1) + H2O → sn-Glycero-3-phosphoethanolamine + H+ + octadecenoate (n-C18:1)  (cytoplasm)
   Genes: KKK_RS10585 or KKK_RS24900

153. Lysophospholipase L1 (2-acylglycerophosphoglycerol, n-C12:0), EC 3.1.1.5
   1-Acyl-sn-glycero-3-phosphoglycerol (n-C12:0) + H2O → laurate + Glycerophosphoglycerol + H+  (cytoplasm)
   Genes: KKK_RS24900 or KKK_RS10585

154. Glycerophosphodiester phosphodiesterase (Glycerophosphoglycerol), EC 3.1.4.46
   Glycerophosphoglycerol + H2O → Glycerol 3-phosphate + Glycerol + H+  (cytoplasm)
   Genes: KKK_RS16955

155. Lysophospholipase L1 (2-acylglycerophosphoglycerol, n-C14:0), EC 3.1.1.5
   1-Acyl-sn-glycero-3-phosphoglycerol (n-C14:0) + H2O → Glycerophosphoglycerol + H+ + tetradecanoate (n-C14:0)  (cytoplasm)
   Genes: KKK_RS10585 or KKK_RS24900

156. Lysophospholipase L1 (2-acylglycerophosphoglycerol, n-C14:1), EC 3.1.1.5
   1-Acyl-sn-glycero-3-phosphoglycerol (n-C14:1) + H2O → Glycerophosphoglycerol + H+ + tetradecenoate (n-C14:1)  (cytoplasm)
   Genes: KKK_RS24900 or KKK_RS10585

157. Lysophospholipase L1 (2-acylglycerophosphoglycerol, n-C16:0), EC 3.1.1.5
   1-Acyl-sn-glycero-3-phosphoglycerol (n-C16:0) + H2O → Glycerophosphoglycerol + H+ + Hexadecanoate (n-C16:0)  (cytoplasm)
   Genes: KKK_RS10585 or KKK_RS24900

158. Lysophospholipase L1 (2-acylglycerophosphoglycerol, n-C16:1), EC 3.1.1.5
   1-Acyl-sn-glycero-3-phosphoglycerol (n-C16:1) + H2O → Glycerophosphoglycerol + H+ + Hexadecenoate (n-C16:1)  (cytoplasm)
   Genes: KKK_RS24900 or KKK_RS10585

159. Lysophospholipase L1 (2-acylglycerophosphoglycerol, n-C18:0), EC 3.1.1.5
   1-Acyl-sn-glycero-3-phosphoglycerol (n-C18:0) + H2O → Glycerophosphoglycerol + H+ + octadecanoate (n-C18:0)  (cytoplasm)
   Genes: KKK_RS10585 or KKK_RS24900

160. Lysophospholipase L1 (2-acylglycerophosphoglycerol, n-C18:1), EC 3.1.1.5
   1-Acyl-sn-glycero-3-phosphoglycerol (n-C18:1) + H2O → Glycerophosphoglycerol + H+ + octadecenoate (n-C18:1)  (cytoplasm)
   Genes: KKK_RS10585 or KKK_RS24900

161. Lysophospholipase L2 (2-acylglycerophosphotidate, n-C12:0), EC 3.1.1.5
   2-dodecanoyl-sn-glycerol 3-phosphate + H2O → laurate + Glycerol 3-phosphate + 2 H+  (cytoplasm)
   Genes: KKK_RS24900 or KKK_RS10585

162. Lysophospholipase L2 (2-acylglycerophosphotidate, n-C14:0), EC 3.1.1.5
   2-tetradecanoyl-sn-glycerol 3-phosphate + H2O → Glycerol 3-phosphate + 2 H+ + tetradecanoate (n-C14:0)  (cytoplasm)
   Genes: KKK_RS24900 or KKK_RS10585

163. Lysophospholipase L2 (2-acylglycerophosphotidate, n-C14:1), EC 3.1.1.5
   2-tetradec-7-enoyl-sn-glycerol 3-phosphate + H2O → Glycerol 3-phosphate + 2 H+ + tetradecenoate (n-C14:1)  (cytoplasm)
   Genes: KKK_RS10585 or KKK_RS24900

164. Lysophospholipase L2 (2-acylglycerophosphotidate, n-C16:0), EC 3.1.1.5
   2-hexadecanoyl-sn-glycerol 3-phosphate + H2O → Glycerol 3-phosphate + 2 H+ + Hexadecanoate (n-C16:0)  (cytoplasm)
   Genes: KKK_RS10585 or KKK_RS24900

165. Lysophospholipase L2 (2-acylglycerophosphotidate, n-C16:1), EC 3.1.1.5
   2-hexadec-9-enoyl-sn-glycerol 3-phosphate + H2O → Glycerol 3-phosphate + 2 H+ + Hexadecenoate (n-C16:1)  (cytoplasm)
   Genes: KKK_RS10585 or KKK_RS24900

166. Lysophospholipase L2 (2-acylglycerophosphotidate, n-C18:0), EC 3.1.1.5
   2-octadecanoyl-sn-glycerol 3-phosphate + H2O → Glycerol 3-phosphate + 2 H+ + octadecanoate (n-C18:0)  (cytoplasm)
   Genes: KKK_RS10585 or KKK_RS24900

167. Lysophospholipase L2 (2-acylglycerophosphotidate, n-C18:1), EC 3.1.1.5
   2-octadec-11-enoyl-sn-glycerol 3-phosphate + H2O → Glycerol 3-phosphate + 2 H+ + octadecenoate (n-C18:1)  (cytoplasm)
   Genes: KKK_RS10585 or KKK_RS24900

168. Lysophospholipase L2 (2-acylglycerophosphoethanolamine, n-C12:0), EC 3.1.1.5
   2-Acyl-sn-glycero-3-phosphoethanolamine (n-C12:0) + H2O → laurate + sn-Glycero-3-phosphoethanolamine + H+  (cytoplasm)
   Genes: KKK_RS24900 or KKK_RS10585

169. Lysophospholipase L2 (2-acylglycerophosphoethanolamine, n-C14:0), EC 3.1.1.5
   2-Acyl-sn-glycero-3-phosphoethanolamine (n-C14:0) + H2O → sn-Glycero-3-phosphoethanolamine + H+ + tetradecanoate (n-C14:0)  (cytoplasm)
   Genes: KKK_RS24900 or KKK_RS10585

170. Lysophospholipase L2 (2-acylglycerophosphoethanolamine, n-C14:1), EC 3.1.1.5
   2-Acyl-sn-glycero-3-phosphoethanolamine (n-C14:1) + H2O → sn-Glycero-3-phosphoethanolamine + H+ + tetradecenoate (n-C14:1)  (cytoplasm)
   Genes: KKK_RS10585 or KKK_RS24900

171. Lysophospholipase L2 (2-acylglycerophosphoethanolamine, n-C16:0), EC 3.1.1.5
   2-Acyl-sn-glycero-3-phosphoethanolamine (n-C16:0) + H2O → sn-Glycero-3-phosphoethanolamine + H+ + Hexadecanoate (n-C16:0)  (cytoplasm)
   Genes: KKK_RS10585 or KKK_RS24900

172. Lysophospholipase L2 (2-acylglycerophosphoethanolamine, n-C16:1), EC 3.1.1.5
   2-Acyl-sn-glycero-3-phosphoethanolamine (n-C16:1) + H2O → sn-Glycero-3-phosphoethanolamine + H+ + Hexadecenoate (n-C16:1)  (cytoplasm)
   Genes: KKK_RS10585 or KKK_RS24900

173. Lysophospholipase L2 (2-acylglycerophosphoethanolamine, n-C18:0), EC 3.1.1.5
   2-Acyl-sn-glycero-3-phosphoethanolamine (n-C18:0) + H2O → sn-Glycero-3-phosphoethanolamine + H+ + octadecanoate (n-C18:0)  (cytoplasm)
   Genes: KKK_RS24900 or KKK_RS10585

174. Lysophospholipase L2 (2-acylglycerophosphoethanolamine, n-C18:1), EC 3.1.1.5
   2-Acyl-sn-glycero-3-phosphoethanolamine (n-C18:1) + H2O → sn-Glycero-3-phosphoethanolamine + H+ + octadecenoate (n-C18:1)  (cytoplasm)
   Genes: KKK_RS24900 or KKK_RS10585

175. Lysophospholipase L2 (2-acylglycerophosphoglycerol, n-C12:0), EC 3.1.1.5
   2-Acyl-sn-glycero-3-phosphoglycerol (n-C12:0) + H2O → laurate + Glycerophosphoglycerol + H+  (cytoplasm)
   Genes: KKK_RS24900 or KKK_RS10585

176. Lysophospholipase L2 (2-acylglycerophosphoglycerol, n-C14:0), EC 3.1.1.5
   2-Acyl-sn-glycero-3-phosphoglycerol (n-C14:0) + H2O → Glycerophosphoglycerol + H+ + tetradecanoate (n-C14:0)  (cytoplasm)
   Genes: KKK_RS10585 or KKK_RS24900

177. Lysophospholipase L2 (2-acylglycerophosphoglycerol, n-C14:1), EC 3.1.1.5
   2-Acyl-sn-glycero-3-phosphoglycerol (n-C14:1) + H2O → Glycerophosphoglycerol + H+ + tetradecenoate (n-C14:1)  (cytoplasm)
   Genes: KKK_RS24900 or KKK_RS10585

178. Lysophospholipase L2 (2-acylglycerophosphoglycerol, n-C16:0), EC 3.1.1.5
   2-Acyl-sn-glycero-3-phosphoglycerol (n-C16:0) + H2O → Glycerophosphoglycerol + H+ + Hexadecanoate (n-C16:0)  (cytoplasm)
   Genes: KKK_RS24900 or KKK_RS10585

179. Lysophospholipase L2 (2-acylglycerophosphoglycerol, n-C16:1), EC 3.1.1.5
   2-Acyl-sn-glycero-3-phosphoglycerol (n-C16:1) + H2O → Glycerophosphoglycerol + H+ + Hexadecenoate (n-C16:1)  (cytoplasm)
   Genes: KKK_RS10585 or KKK_RS24900

180. Lysophospholipase L2 (2-acylglycerophosphoglycerol, n-C18:0), EC 3.1.1.5
   2-Acyl-sn-glycero-3-phosphoglycerol (n-C18:0) + H2O → Glycerophosphoglycerol + H+ + octadecanoate (n-C18:0)  (cytoplasm)
   Genes: KKK_RS10585 or KKK_RS24900

181. Lysophospholipase L2 (2-acylglycerophosphoglycerol, n-C18:1), EC 3.1.1.5
   2-Acyl-sn-glycero-3-phosphoglycerol (n-C18:1) + H2O → Glycerophosphoglycerol + H+ + octadecenoate (n-C18:1)  (cytoplasm)
   Genes: KKK_RS10585 or KKK_RS24900

Subsystem: Glycerophospholipid metabolism